D-Glutamine and D-glutamate metabolism in Lactobacillus johnsonii
Subsystem of Lactobacillus johnsonii strain UBA1154 (Tjmoutinho/Lactobacillus), a genome-scale metabolic model of Lactobacillus johnsonii. It holds 3 reactions and 2 genes.
The model file names no subsystems; reactions are grouped by the subsystem or pathway that their identifiers have in BiGG, VMH, KEGG or MetaCyc, so a group may be only a fragment of its pathway.

reaction | equation | compartment | EC | gene rule | PMID
rxn00193_c: glutamate racemase | L-Glutamate ⇌ D-Glutamate | cytosol | 5.1.1.3 | 33959_._343_._peg_._403 | -
rxn02008_c: UDP-N-acetylmuramoyl-L-alanine:D-glutamate ligase(ADP-forming) | ATP + D-Glutamate + UDP-N-acetylmuramoyl-L-alanine → ADP + Phosphate + H+ + UDP-N-acetylmuramoyl-L-alanyl-D-glutamate | cytosol | 6.3.2.9 | 33959_._343_._peg_._1334 | -
rxn02286_c: UDP-N-acetylmuramate:L-alanine ligase (ADP-forming) | ATP + L-Alanine + UDP-MurNAc → ADP + Phosphate + H+ + UDP-N-acetylmuramoyl-L-alanine | cytosol | 6.3.2.8 | - | -

Genes: 33959_._343_._peg_._1334, 33959_._343_._peg_._403